One subsystem of AGORA2 Escherichia coli str K 12 substr MG1655star, a genome-scale metabolic model of Escherichia coli str K 12 substr MG1655star, version 2.01: 30 reactions and 22 genes.

1. 3-deoxy-D-manno-octulosonic-acid 8-phosphate synthease, reversible, EC 2.5.1.55
   D-Arabinose 5-phosphate + Water + Phosphoenolpyruvate <-> 3-Deoxy-D-manno-octulosonate 8-phosphate + hydrogenphosphate  (cytosol)
   Genes: TAGB_RS06090

2. 3-deoxy-manno-octulosonate-8-phosphatase, EC 3.1.3.45
   Water + 3-Deoxy-D-manno-octulosonate 8-phosphate -> 3-Deoxy-D-manno-2-octulosonate + hydrogenphosphate  (cytosol)
   Genes: TAGB_RS16075

3. 3-deoxy-manno-octulosonate cytidylyltransferase, EC 2.7.7.38
   CTP + 3-Deoxy-D-manno-2-octulosonate -> CMP-3-deoxy-D-manno-octulosonate + Diphosphate  (cytosol)
   Genes: TAGB_RS04615

4. 3-deoxy-D-manno-octulosonic acid transferase, EC 2.4.99.13
   CMP-3-deoxy-D-manno-octulosonate + KDO-lipid IV(A) <-> CMP + proton + KDO(2)-lipid IV(A)  (cytosol)

5. Endotoxin Synthesis (lauroyl transferase), EC 2.3.1.-
   Dodecanoyl-ACP (n-C12:0ACP) + KDO(2)-lipid IV(A) -> acyl carrier protein + KDO(2)-lipid IV(A) with laurate  (cytosol)
   Genes: TAGB_RS05285 or TAGB_RS09360 or TAGB_RS12000

6. Endotoxin Synthesis (myristoyl transferase), EC 2.3.1.-
   KDO(2)-lipid IV(A) with laurate + Myristoyl-ACP (n-C14:0ACP) -> acyl carrier protein + KDO(2)-lipid (A)  (cytosol)

7. heptosyltransferase I (LPS core synthesis), EC 2.4.1.-
   ADP-L-glycero-D-manno-heptose + KDO(2)-lipid (A) -> ADP + proton + heptosyl-kdo2-lipidA  (cytosol)
   Genes: TAGB_RS18260

8. heptosyltransferase II (LPS core synthesis), EC 2.4.1.-
   ADP-L-glycero-D-manno-heptose + heptosyl-kdo2-lipidA -> ADP + proton + heptosyl-heptosyl-kdo2-lipidA  (cytosol)
   Genes: TAGB_RS18255

9. LPS heptose kinase I (LPS core synthesis), EC 2.7.1.166
   ATP + heptosyl-heptosyl-kdo2-lipidA -> ADP + proton + phospho-heptosyl-heptosyl-kdo2-lipidA  (cytosol)
   Genes: TAGB_RS18305

10. heptosyltransferase III (LPS core synthesis), EC 2.4.1.-
   ADP-L-glycero-D-manno-heptose + phospho-heptosyl-heptosyl-kdo2-lipidA -> ADP + proton + heptosyl-phospho-heptosyl-heptosyl-kdo2-lipidA  (cytosol)
   Genes: TAGB_RS18315

11. LPS heptose kinase II (LPS core synthesis), EC 2.7.1.167
   ATP + heptosyl-phospho-heptosyl-heptosyl-kdo2-lipidA -> ADP + proton + phospho-heptosyl-phospho-heptosyl-heptosyl-kdo2-lipidA  (cytosol)
   Genes: TAGB_RS18280

12. 3-deoxy-D-manno-octulosonic acid transferase III (LPS core biosynthesis), EC 2.4.99.12
   CMP-3-deoxy-D-manno-octulosonate + phospho-heptosyl-phospho-heptosyl-heptosyl-kdo2-lipidA -> CMP + proton + kdo-phospho-heptosyl-phospho-heptosyl-heptosyl-kdo2-lipidA  (cytosol)
   Genes: TAGB_RS18275

13. rhamnosyltransferase I (LPS core biosynthesis), EC 2.4.1.-
   dTDP-L-rhamnose + kdo-phospho-heptosyl-phospho-heptosyl-heptosyl-kdo2-lipidA -> dTDP + proton + inner core oligosaccharide lipid A (E coli)  (cytosol)

14. glucosyltransferase I (LPS core synthesis), EC 2.4.1.-
   inner core oligosaccharide lipid A (E coli) + UDPglucose -> glucosyl-inner core oligosaccharide lipid A + proton + UDP  (cytosol)
   Genes: TAGB_RS18310

15. galactosyltransferase I (LPS core synthesis), EC 2.4.1.-
   glucosyl-inner core oligosaccharide lipid A + UDPglucose -> galactosyl-glucosyl-inner core oligosaccharide lipid A + proton + UDP  (cytosol)
   Genes: TAGB_RS18295

16. glucosyltransferase II (LPS core synthesis), EC 2.4.1.-
   galactosyl-glucosyl-inner core oligosaccharide lipid A + UDPglucose -> glucosyl-galactosyl-glucosyl-inner core oligosaccharide lipid A + proton + UDP  (cytosol)

17. glucosyltransferase III (LPS core synthesis), EC 2.4.1.-
   glucosyl-galactosyl-glucosyl-inner core oligosaccharide lipid A + UDPglucose -> glucosyl-glucosyl-galactosyl-glucosyl-inner core oligosaccharide lipid A + proton + UDP  (cytosol)

18. heptosyltransferase IV (LPS core synthesis), EC 2.4.1.56
   ADP-L-glycero-D-manno-heptose + glucosyl-glucosyl-galactosyl-glucosyl-inner core oligosaccharide lipid A -> ADP + core oligosaccharide lipid A + proton  (cytosol)

19. 3-deoxy-D-manno-octulosonic acid transferase, EC 2.4.99.12
   CMP-3-deoxy-D-manno-octulosonate + 2,3,23-Tetrakis(beta-hydroxymyristoyl)-D-glucosaminyl-1,6-beta-D-glucosamine 1,4-bisphosphate -> CMP + proton + KDO-lipid IV(A)  (cytosol)

20. sedoheptulose 7-phosphate isomerase (reversible), EC 5.3.1.-
   Sedoheptulose 7-phosphate <-> D-Glycero-D-manno-heptose 7-phosphate  (cytosol)

21. D-glycero-D-manno-heptose 7-phosphate kinase, EC 2.7.1.167, 2.7.7.70
   ATP + D-Glycero-D-manno-heptose 7-phosphate -> ADP + D-Glycero-D-manno-heptose 1,7-bisphosphate + proton  (cytosol)

22. D-glycero-D-manno-heptose 1,7-bisphosphate phosphatase, EC 3.1.3.82, 3.1.3.83
   D-Glycero-D-manno-heptose 1,7-bisphosphate + Water -> D-Glycero-D-manno-heptose 1-phosphate + hydrogenphosphate  (cytosol)
   Genes: TAGB_RS00965

23. D-glycero-D-manno-hepose 1-phosphate adenyltransferase, EC 2.7.1.167, 2.7.7.70
   ATP + D-Glycero-D-manno-heptose 1-phosphate + proton -> ADP-D-glycero-D-manno-heptose + Diphosphate  (cytosol)

24. ADP-D-glycero-D-manno-heptose epimerase, EC 5.1.3.20
   ADP-D-glycero-D-manno-heptose -> ADP-L-glycero-D-manno-heptose  (cytosol)
   Genes: TAGB_RS18250

25. dTDP-4-dehydrorhamnose reductase, reversible, EC 1.1.1.133
   dTDP-4-dehydro-6-deoxy-L-mannose(2-) + proton + Nicotinamide adenine dinucleotide phosphate - reduced <-> dTDP-L-rhamnose + Nicotinamide adenine dinucleotide phosphate  (cytosol)
   Genes: TAGB_RS10270

26. UDP-3-O-acetylglucosamine deacetylase, EC 3.5.1.108
   Water + UDP-3-O-(3-hydroxytetradecanoyl)-N-acetylglucosamine -> Acetate + UDP-3-O-(3-hydroxytetradecanoyl)-D-glucosamine  (cytosol)
   Genes: TAGB_RS00455

27. UDP-3-O-(3-hydroxymyristoyl)glucosamine acyltransferase, EC 2.3.1.191
   (R)-3-Hydroxytetradecanoyl-[acyl-carrier protein] + UDP-3-O-(3-hydroxytetradecanoyl)-D-glucosamine -> acyl carrier protein + proton + UDP-2,3-bis(3-hydroxytetradecanoyl)glucosamine  (cytosol)
   Genes: TAGB_RS00855

28. Lipid A disaccaride synthase, EC 2.4.1.182
   2,3-Bis(3-hydroxytetradecanoyl)-beta-D-glucosaminyl 1-phosphate + UDP-2,3-bis(3-hydroxytetradecanoyl)glucosamine -> proton + Lipid A Disaccharide + UDP  (cytosol)
   Genes: TAGB_RS00870

29. Tetraacyldisaccharide 4kinase, EC 2.7.1.130
   ATP + Lipid A Disaccharide -> ADP + proton + 2,3,23-Tetrakis(beta-hydroxymyristoyl)-D-glucosaminyl-1,6-beta-D-glucosamine 1,4-bisphosphate  (cytosol)
   Genes: TAGB_RS04600

30. UDP-sugar hydrolase, EC 3.6.1.45
   Water + UDP-2,3-bis(3-hydroxytetradecanoyl)glucosamine -> 2 proton + 2,3-Bis(3-hydroxytetradecanoyl)-beta-D-glucosaminyl 1-phosphate + UMP  (cytosol)
   Genes: TAGB_RS02595

Genes: TAGB_RS18250, TAGB_RS05285, TAGB_RS09360, TAGB_RS12000, TAGB_RS18295, TAGB_RS18310, TAGB_RS00965, TAGB_RS18305, TAGB_RS18280, TAGB_RS18260, TAGB_RS18255, TAGB_RS18315, TAGB_RS04615, TAGB_RS16075, TAGB_RS06090, TAGB_RS00870, TAGB_RS18275, TAGB_RS10270, TAGB_RS04600, TAGB_RS00855, TAGB_RS00455, TAGB_RS02595

Subsystem: Lipopolysaccharide biosynthesis